Cardiolipin Biosynthesis CL(i-12:0/i-18:0/a-13:0/a-13:0) (SMP0053020, PW053928)

Organism: Homo sapiens
Category: Disease

Summary:
Cardiolipin (CL) is an important component of the inner mitochondrial membrane where it constitutes about 20% of the total lipid composition. It is essential for the optimal function of numerous enzymes that are involved in mitochondrial energy metabolism. (Wikipedia) Cardiolipin biosynthesis occurs mainly in the mitochondria, but there also exists an alternative synthesis route for CDP-diacylglycerol that takes place in the endoplasmic reticulum. This second route may supplement this pathway. All membrane-localized enzymes are coloured dark green in the image. First, dihydroxyacetone phosphate (or glycerone phosphate) from glycolysis is used by the cytosolic enzyme glycerol-3-phosphate dehydrogenase [NAD(+)] to synthesize sn-glycerol 3-phosphate. Second, the mitochondrial outer membrane enzyme glycerol-3-phosphate acyltransferase esterifies an acyl-group to the sn-1 position of sn-glycerol 3-phosphate to form 1-acyl-sn-glycerol 3-phosphate (lysophosphatidic acid or LPA). Third, the enzyme 1-acyl-sn-glycerol-3-phosphate acyltransferase converts LPA into phosphatidic acid (PA or 1,2-diacyl-sn-glycerol 3-phosphate) by esterifying an acyl-group to the sn-2 position of the glycerol backbone. PA is then transferred to the inner mitochondrial membrane to continue cardiolipin synthesis. Fourth, magnesium-dependent phosphatidate cytidylyltransferase catalyzes the conversion of PA into CDP-diacylglycerol. Fifth, CDP-diacylglycerol--glycerol-3-phosphate 3-phosphatidyltransferase synthesizes phosphatidylglycerophosphate (PGP). Sixth, phosphatidylglycerophosphatase and protein-tyrosine phosphatase dephosphorylates PGP to form phosphatidylglycerol (PG). Last, cardiolipin synthase catalyzes the synthesis of cardiolipin by transferring a phosphatidyl group from a second CDP-diacylglycerol to PG. It requires a divalent metal cation cofactor. Newly synthesized cardiolipins undergo remodeling, a process carried out by the enzyme tafazzin. A mutated tafazzin gene disrupts this post-synthetic remodeling and causes Barth syndrome (BTHS), an X-linked human disease (PMID: 16973164). BTHS patients seem to lack acyl specificity and consequently, many potential cardiolipin species can exist (PMID: 16226238).

Reactions:
1. NADH + Dihydroxyacetone phosphate + Hydrogen Ion => NAD + Glycerol 3-phosphate; enzyme: Glycerol-3-phosphate dehydrogenase [NAD(+)], cytoplasmic (GPD1)
2. Isododecanoyl-CoA + Glycerol 3-phosphate => Coenzyme A + LPA(i-12:0/0:0); enzyme: Glycerol-3-phosphate acyltransferase 1, mitochondrial (GPAM)
3. LPA(i-12:0/0:0) + Isooctadecanoyl-CoA => Coenzyme A + PA(i-12:0/i-18:0); enzyme: 1-acyl-sn-glycerol-3-phosphate acyltransferase epsilon (AGPAT5)
4. Cytidine triphosphate + PA(i-12:0/i-18:0) => CDP-DG(i-12:0/i-18:0) + Pyrophosphate; enzyme: Phosphatidate cytidylyltransferase 2 (CDS2); EC 2.7.7.41
5. CDP-DG(i-12:0/i-18:0) + Glycerol 3-phosphate => Cytidine monophosphate + PGP(i-12:0/i-18:0); enzyme: CDP-diacylglycerol--glycerol-3-phosphate 3-phosphatidyltransferase, mitochondrial (PGS1); EC 2.7.8.5
6. Water + PGP(i-12:0/i-18:0) => PG(i-12:0/i-18:0) + Phosphate; enzyme: Phosphatidylglycerophosphatase and protein-tyrosine phosphatase 1 (PTPMT1)
7. CDP-DG(a-13:0/a-13:0) + PG(i-12:0/i-18:0) => Cytidine monophosphate + CL(i-12:0/i-18:0/a-13:0/a-13:0); enzyme: Cardiolipin synthase (CRLS1)

Linked pathways:
Glycolysis via Dihydroxyacetone phosphate

Proteins:
Phosphatidate cytidylyltransferase 2 (CDS2, O95674); Cardiolipin synthase (CRLS1, Q9UJA2); CDP-diacylglycerol--glycerol-3-phosphate 3-phosphatidyltransferase, mitochondrial (PGS1, Q32NB8); Glycerol-3-phosphate acyltransferase 1, mitochondrial (GPAM, Q9HCL2); Glycerol-3-phosphate dehydrogenase [NAD(+)], cytoplasmic (GPD1, P21695); Phosphatidylglycerophosphatase and protein-tyrosine phosphatase 1 (PTPMT1, Q8WUK0); 1-acyl-sn-glycerol-3-phosphate acyltransferase epsilon (AGPAT5, Q9NUQ2)

Metabolites:
CDP-DG(a-13:0/a-13:0); CDP-DG(i-12:0/i-18:0); CL(i-12:0/i-18:0/a-13:0/a-13:0); Coenzyme A; Cytidine monophosphate; Cytidine triphosphate; Dihydroxyacetone phosphate; Glycerol 3-phosphate; Hydrogen Ion; Isododecanoyl-CoA; Isooctadecanoyl-CoA; LPA(i-12:0/0:0); NAD; NADH; PA(i-12:0/i-18:0); PG(i-12:0/i-18:0); PGP(i-12:0/i-18:0); Phosphate; Pyrophosphate; Water

References:
PMID 16678169, PMID 21173190, PMID 22409430, PMID 18238778, PMID 16460752, PMID 24549054, PMID 7772607, PMID 14702039, PMID 17974005